# Cardiolipin Biosynthesis CL(22:6(4Z,7Z,10Z,13Z,16Z,19Z)/16:0/22:6(4Z,7Z,10Z,13Z,16Z,19Z)/18:1(11Z)) (SMP0095629, PW096650)

Organism: Rattus norvegicus
Category: Metabolic

## Description
Cardiolipin (CL) is an important component of the inner mitochondrial membrane where it constitutes about 20% of the total lipid composition. It is essential for the optimal function of numerous enzymes that are involved in mitochondrial energy metabolism (Wikipedia). Cardiolipin biosynthesis occurs mainly in the mitochondria, but there also exists an alternative synthesis route for CDP-diacylglycerol that takes place in the endoplasmic reticulum. This second route may supplement this pathway. All membrane-localized enzymes are coloured dark green in the image. First, dihydroxyacetone phosphate (or glycerone phosphate) from glycolysis is used by the cytosolic enzyme glycerol-3-phosphate dehydrogenase [NAD(+)] to synthesize sn-glycerol 3-phosphate. Second, the mitochondrial outer membrane enzyme glycerol-3-phosphate acyltransferase esterifies an acyl-group to the sn-1 position of sn-glycerol 3-phosphate to form 1-acyl-sn-glycerol 3-phosphate (lysophosphatidic acid or LPA). Third, the enzyme 1-acyl-sn-glycerol-3-phosphate acyltransferase converts LPA into phosphatidic acid (PA or 1,2-diacyl-sn-glycerol 3-phosphate) by esterifying an acyl-group to the sn-2 position of the glycerol backbone. PA is then transferred to the inner mitochondrial membrane to continue cardiolipin synthesis. Fourth, magnesium-dependent phosphatidate cytidylyltransferase catalyzes the conversion of PA into CDP-diacylglycerol. Fifth, CDP-diacylglycerol--glycerol-3-phosphate 3-phosphatidyltransferase synthesizes phosphatidylglycerophosphate (PGP). Sixth, phosphatidylglycerophosphatase and protein-tyrosine phosphatase dephosphorylates PGP to form phosphatidylglycerol (PG). Last, cardiolipin synthase catalyzes the synthesis of cardiolipin by transferring a phosphatidyl group from a second CDP-diacylglycerol to PG. It requires a divalent metal cation cofactor.

## Reactions
1. NADH + Dihydroxyacetone phosphate + Hydrogen Ion => NAD + Glycerol 3-phosphate; enzyme: Glycerol-3-phosphate dehydrogenase [NAD(+)], cytoplasmic (Gpd1l)
2. Docosahexaenoyl-CoA + Glycerol 3-phosphate => Coenzyme A + LPA(22:6(4Z,7Z,10Z,13Z,16Z,19Z)/0:0); enzyme: Glycerol-3-phosphate acyltransferase 2, mitochondrial (Gpat2)
3. Palmityl-CoA + LPA(22:6(4Z,7Z,10Z,13Z,16Z,19Z)/0:0) => Coenzyme A + PA(22:6(4Z,7Z,10Z,13Z,16Z,19Z)/16:0); enzyme: 1-acylglycerol-3-phosphate O-acyltransferase 1
4. Transport: PA(22:6(4Z,7Z,10Z,13Z,16Z,19Z)/16:0) [Mitochondrial Outer Membrane] => PA(22:6(4Z,7Z,10Z,13Z,16Z,19Z)/16:0) [Mitochondrial Inner Membrane]
5. Cytidine triphosphate + PA(22:6(4Z,7Z,10Z,13Z,16Z,19Z)/16:0) => Pyrophosphate + CDP-DG(22:6(4Z,7Z,10Z,13Z,16Z,19Z)/16:0); enzyme: Phosphatidate cytidylyltransferase (Cds2); EC 2.7.7.41
6. CDP-DG(22:6(4Z,7Z,10Z,13Z,16Z,19Z)/16:0) + Glycerol 3-phosphate => Cytidine monophosphate + PGP(22:6(4Z,7Z,10Z,13Z,16Z,19Z)/16:0); enzyme: CDP-diacylglycerol--glycerol-3-phosphate 3-phosphatidyltransferase (Pgs1); EC 2.7.8.5
7. Water + PGP(22:6(4Z,7Z,10Z,13Z,16Z,19Z)/16:0) => Phosphate + PG(22:6(4Z,7Z,10Z,13Z,16Z,19Z)/16:0); enzyme: Phosphatidylglycerophosphatase and protein-tyrosine phosphatase 1 (Ptpmt1)
8. CDP-DG(22:6(4Z,7Z,10Z,13Z,16Z,19Z)/18:1(11Z)) + PG(22:6(4Z,7Z,10Z,13Z,16Z,19Z)/16:0) => Cytidine monophosphate + CL(22:6(4Z,7Z,10Z,13Z,16Z,19Z)/16:0/22:6(4Z,7Z,10Z,13Z,16Z,19Z)/18:1(11Z)); enzyme: Cardiolipin synthase (CMP-forming) (Crls1)

## Linked pathways
Glycolysis via Dihydroxyacetone phosphate

## Proteins
Phosphatidate cytidylyltransferase (Cds2, G3V8W2); Phosphatidylglycerophosphatase and protein-tyrosine phosphatase 1 (Ptpmt1, G3V7B6); CDP-diacylglycerol--glycerol-3-phosphate 3-phosphatidyltransferase (Pgs1, D4A5W8); Cardiolipin synthase (CMP-forming) (Crls1, Q5U2V5); Glycerol-3-phosphate dehydrogenase [NAD(+)] (Gpd1l, D3ZAP9); Glycerol-3-phosphate acyltransferase 2, mitochondrial (Gpat2, D3ZI76); 1-acylglycerol-3-phosphate O-acyltransferase 1

## Metabolites
CDP-DG(22:6(4Z,7Z,10Z,13Z,16Z,19Z)/16:0); CDP-DG(22:6(4Z,7Z,10Z,13Z,16Z,19Z)/18:1(11Z)); CL(22:6(4Z,7Z,10Z,13Z,16Z,19Z)/16:0/22:6(4Z,7Z,10Z,13Z,16Z,19Z)/18:1(11Z)); Coenzyme A; Cytidine monophosphate; Cytidine triphosphate; Dihydroxyacetone phosphate; Docosahexaenoyl-CoA; Glycerol 3-phosphate; Hydrogen Ion; LPA(22:6(4Z,7Z,10Z,13Z,16Z,19Z)/0:0); NAD; NADH; PA(22:6(4Z,7Z,10Z,13Z,16Z,19Z)/16:0); PG(22:6(4Z,7Z,10Z,13Z,16Z,19Z)/16:0); PGP(22:6(4Z,7Z,10Z,13Z,16Z,19Z)/16:0); Palmityl-CoA; Phosphate; Pyrophosphate; Water